One subsystem of AGORA2 Enterococcus faecium TX0133B, a genome-scale metabolic model of Enterococcus faecium TX0133B, version 2.01: 31 reactions and 77 genes.

reaction | equation | compartment | EC | gene rule | PMID
6-phospho-beta-glucosidase | H2O + Salicin 6-phosphate → 2-(Hydroxymethyl)phenol + D-Glucose 6-phosphate | cytosol | 3.2.1.86 | WP_002296967.1 or E6A31_RS02535 or WP_002294677.1 or HMPREF9526_RS09385 or HMPREF9526_RS05290 or HMPREF9526_RS09380 or HMPREF9526_RS13365 or WP_002306082.1 or HMPREF9526_RS11055 or HMPREF9526_RS08200 or HMPREF9526_RS13380 or WP_002313403.1 or WP_002289178.1 or WP_002320970.1 or WP_002321427.1 | -
alpha-D-Glucose 6-phosphate ketol-isomerase | D-Glucose 6-phosphate ⇌ beta-D-glucose 6-phosphate | cytosol | 5.3.1.9 | E6A31_RS08105 or HMPREF9526_RS08060 | -
beta-D-Glucose 6-phosphate ketol-isomerase | beta-D-glucose 6-phosphate ⇌ D-Fructose 6-phosphate | cytosol | 5.3.1.9 | E6A31_RS08105 or HMPREF9526_RS08060 | -
Phosphofructokinase | ATP + D-Fructose 6-phosphate → ADP + D-Fructose 1,6-bisphosphate + H+ | cytosol | 2.7.1.11 | 749524.3.1564_22.peg | -
Fructose-Bisphosphate Aldolase | D-Fructose 1,6-bisphosphate ⇌ Dihydroxyacetone phosphate + Glyceraldehyde 3-phosphate | cytosol | 4.1.2.13 | 749524.3.2680_5.peg or 749524.3.614_5.peg | -
Triose-Phosphate Isomerase | Dihydroxyacetone phosphate ⇌ Glyceraldehyde 3-phosphate | cytosol | 5.3.1.1 | 749524.3.1967_45.peg | -
Glyceraldehyde-3-Phosphate Dehydrogenase | Glyceraldehyde 3-phosphate + NAD+ + phosphate ⇌ 3-Phospho-D-glyceroyl phosphate + H+ + NADH | cytosol | 1.2.1.12, 1.2.1.59 | 749524.3.1859_11.peg or 749524.3.1969_11.peg | -
Diphosphoglyceromutase | 3-Phospho-D-glyceroyl phosphate ⇌ 2,3-bisphosphonato-D-glycerate(5-) + H+ | cytosol | 5.4.2.4 | HMPREF9526_RS03525 | -
Phosphoglycerate Kinase | 3-Phospho-D-glycerate + ATP ⇌ 3-Phospho-D-glyceroyl phosphate + ADP | cytosol | 2.7.2.3 | 749524.3.1968_30.peg | -
Fructose-Bisphosphatase | D-Fructose 1,6-bisphosphate + H2O → D-Fructose 6-phosphate + phosphate | cytosol | 3.1.3.11 | 749524.3.2777_9.peg | -
Glucose-6-Phosphate Isomerase | D-Glucose 6-phosphate ⇌ D-Fructose 6-phosphate | cytosol | 5.3.1.9 | 749524.3.1626_27.peg | -
phosphoglucomutase | beta D-Glucose 1-phosphate ⇌ beta-D-glucose 6-phosphate | cytosol | 5.4.2.2 | (HMPREF9526_RS01030 or pgmB or HMPREF9526_RS10445 or HMPREF9526_RS11425 or WP_002301607.1 or HMPREF9526_RS10165 or HMPREF9526_RS11130) or (HMPREF9526_RS10165 or WP_002301607.1 or pgmB or HMPREF9526_RS01030 or HMPREF9526_RS10445 or HMPREF9526_RS11425 or HMPREF9526_RS11130) | -
Phosphoglucomutase | D-Glucose 1-phosphate ⇌ D-Glucose 6-phosphate | cytosol | 5.4.2.2, 5.4.2.5, 5.4.2.8 | (HMPREF9526_RS09370 or WP_002300335.1) or (HMPREF9526_RS11130 or WP_002301607.1 or HMPREF9526_RS10165 or pgmB or HMPREF9526_RS01030 or HMPREF9526_RS10445 or HMPREF9526_RS11425) | -
Salicin 6 phosphate glucohydrolase | H2O + Salicin 6-phosphate → 2-(Hydroxymethyl)phenol + beta-D-glucose 6-phosphate | cytosol | 3.2.1.86 | (HMPREF9526_RS13365 or WP_002306082.1 or HMPREF9526_RS09380 or WP_002294677.1 or HMPREF9526_RS09385 or HMPREF9526_RS05290 or E6A31_RS02535 or WP_002296967.1 or WP_002320970.1 or WP_002321427.1 or WP_002289178.1 or HMPREF9526_RS08200 or HMPREF9526_RS13380 or WP_002313403.1 or HMPREF9526_RS11055) or (E6A31_RS02535 or WP_002296967.1 or WP_002294677.1 or HMPREF9526_RS05290 or HMPREF9526_RS09385 or HMPREF9526_RS09380 or HMPREF9526_RS13365 or WP_002306082.1 or HMPREF9526_RS11055 or HMPREF9526_RS08200 or WP_002313403.1 or HMPREF9526_RS13380 or WP_002289178.1 or WP_002320970.1 or WP_002321427.1) | -
Arbutin 6-phosphate glucohydrolase | Arbutin 6-phosphate + H2O → D-Glucose 6-phosphate + Hydroquinone | cytosol | 3.2.1.86 | WP_002289178.1 or WP_002321427.1 or WP_002320970.1 or HMPREF9526_RS11055 or HMPREF9526_RS13380 or WP_002313403.1 or HMPREF9526_RS08200 or HMPREF9526_RS09380 or WP_002306082.1 or HMPREF9526_RS13365 or E6A31_RS02535 or WP_002296967.1 or HMPREF9526_RS09385 or HMPREF9526_RS05290 or WP_002294677.1 | -
Arbutin 6-phosphate glucohydrolase | Arbutin 6-phosphate + H2O → beta-D-glucose 6-phosphate + Hydroquinone | cytosol | 3.2.1.86 | (HMPREF9526_RS13365 or WP_002306082.1 or HMPREF9526_RS09380 or WP_002294677.1 or HMPREF9526_RS09385 or HMPREF9526_RS05290 or WP_002296967.1 or E6A31_RS02535 or WP_002320970.1 or WP_002321427.1 or WP_002289178.1 or HMPREF9526_RS08200 or WP_002313403.1 or HMPREF9526_RS13380 or HMPREF9526_RS11055) or (WP_002321427.1 or WP_002320970.1 or WP_002289178.1 or HMPREF9526_RS13380 or WP_002313403.1 or HMPREF9526_RS08200 or HMPREF9526_RS11055 or WP_002306082.1 or HMPREF9526_RS13365 or HMPREF9526_RS09380 or HMPREF9526_RS09385 or HMPREF9526_RS05290 or WP_002294677.1 or E6A31_RS02535 or WP_002296967.1) | -
Acetyl Coenzyme A Synthetase | Acetate + ATP + CoA → Acetyl-CoA + AMP + Diphosphate | cytosol | 6.2.1.1 | - | -
pyruvate dehydrogenase (dihydrolipoamide) reversible | S-Acetyldihydrolipoamide + CoA ⇌ Acetyl-CoA + dihydrolipoamide | cytosol | 2.3.1.12 | HMPREF9526_RS09125 | -
pyruvate dehydrogenase (dihydrolipoamide dehydrogenase) | dihydrolipoamide + NAD+ → H+ + lipoamide + NADH | cytosol | 1.8.1.4 | E6A31_RS02345 or HMPREF9526_RS09130 or HMPREF9526_RS03540 | -
alpha-D-Hexose 1-phosphate 1,6-phosphomutase | alpha-D-Hexose 1-phosphate ⇌ alpha-D-Hexose 6-phosphate | cytosol | - | HMPREF9526_RS11130 or HMPREF9526_RS10165 or WP_002301607.1 or HMPREF9526_RS11425 or HMPREF9526_RS01030 or pgmB or HMPREF9526_RS10445 | -
alcohol dehydrogenase (ethanol) | Ethanol + NAD+ ⇌ Acetaldehyde + H+ + NADH | cytosol | 1.1.1.1, 1.1.1.71 | (HMPREF9526_RS01255 or E6A31_RS07060 or E6A31_RS07065 or WP_002287572.1 or E6A31_RS00955 or HMPREF9526_RS04885 or E6A31_RS02965 or E6A31_RS13330) or (HMPREF9526_RS01255 or E6A31_RS07065 or E6A31_RS07060 or E6A31_RS00955 or WP_002287572.1 or HMPREF9526_RS04885 or E6A31_RS02965 or E6A31_RS13330) | -
6-phospho-beta-glucosidase | 6-Phospho-beta-D-glucosyl-(1,4)-D-glucose + H2O → D-Glucose 6-phosphate + D-glucose | cytosol | 3.2.1.86 | (HMPREF9526_RS09380 or WP_002306082.1 or HMPREF9526_RS13365 or E6A31_RS02535 or WP_002296967.1 or HMPREF9526_RS09385 or HMPREF9526_RS05290 or WP_002294677.1 or WP_002289178.1 or WP_002321427.1 or WP_002320970.1 or HMPREF9526_RS11055 or WP_002313403.1 or HMPREF9526_RS13380 or HMPREF9526_RS08200) or (HMPREF9526_RS09380 or WP_002306082.1 or HMPREF9526_RS13365 or E6A31_RS02535 or WP_002296967.1 or HMPREF9526_RS09385 or HMPREF9526_RS05290 or WP_002294677.1 or WP_002289178.1 or WP_002321427.1 or WP_002320970.1 or HMPREF9526_RS11055 or WP_002313403.1 or HMPREF9526_RS13380 or HMPREF9526_RS08200) | -
aldose 1-epimerase (glucose), reversible | beta D-glucose ⇌ D-glucose | cytosol | 5.1.3.3 | E6A31_RS05295 or HMPREF9526_RS03430 or HMPREF9526_RS10170 or HMPREF9526_RS10015 | -
Hexokinase (D-Glucose:ATP) | ATP + D-glucose → ADP + D-Glucose 6-phosphate + H+ | cytosol | 2.7.1.1, 2.7.1.2 | WP_002288462.1 or HMPREF9526_RS05835 | -
Enolase | D-Glycerate 2-phosphate ⇌ H2O + Phosphoenolpyruvate | cytosol | 4.2.1.11 | 749524.3.1966_3.peg | -
Pyruvate Kinase | ADP + H+ + Phosphoenolpyruvate → ATP + Pyruvate | cytosol | 2.7.1.40 | 749524.3.1563_36.peg | -
L-Lactate Dehydrogenase | L-lactate + NAD+ ⇌ H+ + NADH + Pyruvate | cytosol | 1.1.1.27 | (E6A31_RS12500 or HMPREF9526_RS03635 or HMPREF9526_RS07290 or E6A31_RS06465) or (E6A31_RS06465 or HMPREF9526_RS03635 or HMPREF9526_RS07290 or E6A31_RS12500) | -
fructose-1-phosphate kinase | ATP + D-Fructose 1-phosphate → ADP + D-Fructose 1,6-bisphosphate + H+ | cytosol | 2.7.1.56 | ((pfkB or HMPREF9526_RS11970 or WP_002302188.1 or HMPREF9526_RS08650 or HMPREF9526_RS12940) and (HMPREF9526_RS12940 or HMPREF9526_RS11970 or WP_002288288.1)) or (HMPREF9526_RS03425 or WP_002321344.1) | -
ATPD-glucose 6-phosphotransferase | ATP + beta D-glucose → ADP + beta-D-glucose 6-phosphate + H+ | cytosol | 2.7.1.1 | HMPREF9526_RS05835 or WP_002288462.1 | -
Phosphofructokinase | ATP + D-Tagatose 6-phosphate → ADP + H+ + D-Tagatose 1,6-biphosphate | cytosol | 2.7.1.11 | ((WP_002302188.1 or HMPREF9526_RS11970 or pfkB or HMPREF9526_RS12940 or HMPREF9526_RS08650) and (HMPREF9526_RS12940 or HMPREF9526_RS11970 or WP_002288288.1)) or (HMPREF9526_RS07735 or pfkA) or (HMPREF9526_RS09935 or HMPREF9526_RS11080 or HMPREF9526_RS01145) or ispE or (HMPREF9526_RS03425 or WP_002321344.1) | -
Phosphoglycerate Mutase | D-Glycerate 2-phosphate ⇌ 3-Phospho-D-glycerate | cytosol | 5.4.2.1, 5.4.2.11, 5.4.2.12 | 749524.3.1495_33.peg or 749524.3.1521_33.peg or 749524.3.165_33.peg | -

Genes: WP_002296967.1, E6A31_RS02535, WP_002294677.1, HMPREF9526_RS09385, HMPREF9526_RS05290, HMPREF9526_RS09380, HMPREF9526_RS13365, WP_002306082.1, HMPREF9526_RS11055, HMPREF9526_RS08200, HMPREF9526_RS13380, WP_002313403.1, WP_002289178.1, WP_002320970.1, WP_002321427.1, HMPREF9526_RS11130, HMPREF9526_RS10165, WP_002301607.1, HMPREF9526_RS11425, HMPREF9526_RS01030, pgmB, HMPREF9526_RS10445, HMPREF9526_RS01255, E6A31_RS07060, E6A31_RS07065, WP_002287572.1, E6A31_RS00955, HMPREF9526_RS04885, E6A31_RS02965, E6A31_RS13330, HMPREF9526_RS03525, 749524.3.1966_3.peg, 749524.3.2680_5.peg, 749524.3.614_5.peg, 749524.3.2777_9.peg, pfkB, HMPREF9526_RS11970, WP_002302188.1, HMPREF9526_RS08650, HMPREF9526_RS12940, WP_002288288.1, HMPREF9526_RS03425, WP_002321344.1, E6A31_RS08105, HMPREF9526_RS08060, E6A31_RS05295, HMPREF9526_RS03430, HMPREF9526_RS10170, HMPREF9526_RS10015, 749524.3.1859_11.peg, 749524.3.1969_11.peg, WP_002288462.1, HMPREF9526_RS05835, E6A31_RS12500, HMPREF9526_RS03635, HMPREF9526_RS07290, E6A31_RS06465, HMPREF9526_RS09125, E6A31_RS02345, HMPREF9526_RS09130, HMPREF9526_RS03540, 749524.3.1564_22.peg, HMPREF9526_RS07735, pfkA, HMPREF9526_RS09935, HMPREF9526_RS11080, HMPREF9526_RS01145, ispE, 749524.3.1626_27.peg, 749524.3.1968_30.peg, 749524.3.1495_33.peg, 749524.3.1521_33.peg, 749524.3.165_33.peg, HMPREF9526_RS09370, WP_002300335.1, 749524.3.1563_36.peg, 749524.3.1967_45.peg

Subsystem: Glycolysis/gluconeogenesis